Valine, leucine and isoleucine degradation in an organism or community that the file does not name
Subsystem of SRR9205890.asm1 (Gibbons-Lab/2021_microbiome_course_data), a genome-scale metabolic model of an organism or community that the file does not name. It holds 9 reactions and 11 genes.
The model file names no subsystems; reactions are grouped by the subsystem or pathway that their identifiers have in BiGG, VMH, KEGG or MetaCyc, so a group may be only a fragment of its pathway.

reaction | equation | compartment | EC | gene rule | PMID
2 Methylprop 2 enoyl CoA  2 Methylbut 2 enoyl CoA | Trans-2-Methylbut-2-enoyl-CoA + H2O -> (S)-3-Hydroxy-2-methylbutyryl-CoA | cytosol | 4.2.1.17 | k141_25_148 | -
3 hydroxyacyl CoA dehydrogenase  2 Methylacetoacetyl CoA | (S)-3-Hydroxy-2-methylbutyryl-CoA + NAD+ <-> 2-Methyl-3-acetoacetyl-CoA + H+ + NADH | cytosol | 1.1.1.178, 1.1.1.35 | k141_1_17 or k141_38_16 | -
2-Methylacetyl-CoA thiolase | 2-Methyl-3-acetoacetyl-CoA + CoA -> Acetyl-CoA + Propanoyl-CoA | cytosol | 2.3.1.16, 2.3.1.9 | - | -
Methylcrotonoyl-CoA carboxylase | 3-Methylbut-2-enoyl-CoA + ATP + Bicarbonate -> 3-Methylglutaconyl-CoA + ADP + H+ + Phosphate | cytosol | 6.4.1.4 | (k141_26_357 and k141_28_90) or (k141_28_88 and k141_28_90) | -
Methylglutaconyl-CoA hydratase | 3-Methylglutaconyl-CoA + H2O <-> Hydroxymethylglutaryl CoA | cytosol | 4.2.1.18 | - | -
2-oxoisovalerate dehydrogenase (acylating; 4-methyl-2-oxopentaoate) | 4-Methyl-2-oxopentanoate + CoA + NAD+ <-> CO2 + Isovaleryl-CoA + NADH | cytosol | 1.2.1.25 | (k141_25_33 and k141_49_68) or (k141_49_68 and k141_49_69) or (k141_49_68 and k141_8_24) or (k141_25_33 and k141_49_68 and k141_49_69) or (k141_49_66 and k141_49_68 and k141_49_69) or (k141_49_68 and k141_49_69 and k141_8_24) | -
2-oxoisovalerate dehydrogenase (acylating; 3-methyl-2-oxobutanoate) | 3-Methyl-2-oxobutanoate + CoA + NAD+ -> CO2 + Isobutyryl-CoA + NADH | cytosol | 1.2.1.25 | (k141_25_33 and k141_49_68) or (k141_49_68 and k141_49_69) or (k141_49_68 and k141_8_24) or (k141_25_33 and k141_49_68 and k141_49_69) or (k141_49_66 and k141_49_68 and k141_49_69) or (k141_49_68 and k141_49_69 and k141_8_24) | -
R02661 | FAD + Isobutyryl-CoA <-> 2-Methylprop-2-enoyl-CoA + FADH2 | cytosol | - | - | -
2-oxoisovalerate dehydrogenase (acylating; 3-methyl-2-oxopentanoate) | (S)-3-Methyl-2-oxopentanoate + CoA + NAD+ -> 2-Methylbutanoyl-CoA + CO2 + NADH | cytosol | 1.2.1.25 | (k141_25_33 and k141_49_68) or (k141_49_68 and k141_49_69) or (k141_49_68 and k141_8_24) or (k141_25_33 and k141_49_68 and k141_49_69) or (k141_49_66 and k141_49_68 and k141_49_69) or (k141_49_68 and k141_49_69 and k141_8_24) | -